MEint2729_SEED_model (celawson87/reverseEcology): Reactions with no subsystem (part 2 of 2)
Organism: an organism or community that the file does not name
197 reactions and 137 genes.

- Glycerol-3-phosphate + fa3coa => 1-isopentadecanoyl-sn-glycerol 3-phosphate + CoA in the cytosol_0. isopentadecanoyl-glycerol-3-phosphate O-acyltransferase (EC 2.3.1.15), encoded by (kb|g.261676.CDS.1377 or kb|g.261676.CDS.1194) and kb|g.261676.CDS.570.
- 1-isopentadecanoyl-sn-glycerol 3-phosphate + fa3coa => 1,2-diisopentadecanoyl-sn-glycerol 3-phosphate + CoA in the cytosol_0. isopentadecanoyl-1-acylglycerol-3-phosphate O-acyltransferase (EC 2.3.1.51), encoded by kb|g.261676.CDS.4 or kb|g.261676.CDS.1165 or kb|g.261676.CDS.1569.
- 1,2-diisopentadecanoyl-sn-glycerol 3-phosphate + CTP <=> PPi + CDP-1,2-diisopentadecanoylglycerol in the cytosol_0. isopentadecanoyl-phosphatidate cytidylyltransferase (EC 2.7.7.41), encoded by kb|g.261676.CDS.374.
- Glycerol-3-phosphate + CDP-1,2-diisopentadecanoylglycerol <=> Diisopentadecanoylphosphatidylglycerophosphate + CMP in the cytosol_0. isopentadecanoyl-CDPdiacylglycerol:sn-glycerol-3-phosphate 3-phosphatidyltransferase (EC 2.7.8.5), encoded by kb|g.261676.CDS.1169 or kb|g.261676.CDS.959 or kb|g.261676.CDS.327.
- Glycerol-3-phosphate + CDP-1,2-didodecanoylglycerol <=> Phosphatidylglycerophosphate didodecanoyl + CMP in the cytosol_0. Phosphatidylglycerol synthase (n-C12:0) (EC 2.7.8.5), encoded by kb|g.261676.CDS.1169 or kb|g.261676.CDS.959 or kb|g.261676.CDS.327.
- Glycerol-3-phosphate + CDP-1,2-diisotetradecanoylglycerol <=> Diisotetradecanoylphosphatidylglycerophosphate + CMP in the cytosol_0. isotetradecanoyl-CDPdiacylglycerol:sn-glycerol-3-phosphate 3-phosphatidyltransferase (EC 2.7.8.5), encoded by kb|g.261676.CDS.1169 or kb|g.261676.CDS.959 or kb|g.261676.CDS.327.
- Glycerol-3-phosphate + fa6coa => 1-isohexadecanoyl-sn-glycerol 3-phosphate + CoA in the cytosol_0. isohexadecanoyl-glycerol-3-phosphate O-acyltransferase (EC 2.3.1.15), encoded by (kb|g.261676.CDS.1377 or kb|g.261676.CDS.1194) and kb|g.261676.CDS.570.
- 1-isohexadecanoyl-sn-glycerol 3-phosphate + fa6coa => 1,2-diisohexadecanoyl-sn-glycerol 3-phosphate + CoA in the cytosol_0. isohexadecanoyl-1-acylglycerol-3-phosphate O-acyltransferase (EC 2.3.1.51), encoded by kb|g.261676.CDS.4 or kb|g.261676.CDS.1165 or kb|g.261676.CDS.1569.
- 1,2-diisohexadecanoyl-sn-glycerol 3-phosphate + CTP <=> CDP-1,2-diisohexadecanoylglycerol + PPi in the cytosol_0. isohexadecanoyl-phosphatidate cytidylyltransferase (EC 2.7.7.41), encoded by kb|g.261676.CDS.374.
- Tetradecenoyl-ACP + Glycerol-3-phosphate => ACP + 1-tetradec-7-enoyl-sn-glycerol 3-phosphate in the cytosol_0. glycerol-3-phosphate acyltransferase (C14:1) (EC 2.3.1.15), encoded by (kb|g.261676.CDS.1377 or kb|g.261676.CDS.1194) and kb|g.261676.CDS.570.
- Tetradecenoyl-ACP + 1-tetradec-7-enoyl-sn-glycerol 3-phosphate => ACP + 1,2-ditetradec-7-enoyl-sn-glycerol 3-phosphate in the cytosol_0. 1-tetradec-7-enoyl-sn-glycerol 3-phosphate O-acyltransferase (n-C14:1) (EC 2.3.1.51), encoded by kb|g.261676.CDS.4 or kb|g.261676.CDS.1165 or kb|g.261676.CDS.1569.
- 1,2-ditetradec-7-enoyl-sn-glycerol 3-phosphate + CTP <=> PPi + CDP-1,2-ditetradec-7-enoylglycerol in the cytosol_0. CDP-diacylglycerol synthetase (n-C14:1) (EC 2.7.7.41), encoded by kb|g.261676.CDS.374.
- Glycerol-3-phosphate + Dodecanoyl-ACP => 1-dodecanoyl-sn-glycerol 3-phosphate + ACP in the cytosol_0. glycerol-3-phosphate acyltransferase (C12:0) (EC 2.3.1.15), encoded by (kb|g.261676.CDS.1377 or kb|g.261676.CDS.1194) and kb|g.261676.CDS.570.
- 1-dodecanoyl-sn-glycerol 3-phosphate + Dodecanoyl-ACP => 1,2-didodecanoyl-sn-glycerol 3-phosphate + ACP in the cytosol_0. 1-tetradecanoyl-sn-glycerol 3-phosphate O-acyltransferase (n-C12:0) (EC 2.3.1.51), encoded by kb|g.261676.CDS.4 or kb|g.261676.CDS.1165 or kb|g.261676.CDS.1569.
- 1,2-didodecanoyl-sn-glycerol 3-phosphate + CTP <=> PPi + CDP-1,2-didodecanoylglycerol in the cytosol_0. CDP-diacylglycerol synthetase (n-C12:0) (EC 2.7.7.41), encoded by kb|g.261676.CDS.374.
- Glycerol-3-phosphate + CDP-1,2-dihexadec-9-enoylglycerol <=> Phosphatidylglycerophosphate dihexadec-9-enoyl + CMP in the cytosol_0. Phosphatidylglycerol synthase (n-C16:1) (EC 2.7.8.5), encoded by kb|g.261676.CDS.1169 or kb|g.261676.CDS.959 or kb|g.261676.CDS.327.
- Palmitoyl-CoA + Glycerol-3-phosphate => 1-hexadecanoyl-sn-glycerol 3-phosphate + CoA in the cytosol_0. palmitoyl-glycerol-3-phosphate O-acyltransferase (EC 2.3.1.15), encoded by (kb|g.261676.CDS.1377 or kb|g.261676.CDS.1194) and kb|g.261676.CDS.570.
- Glycerol-3-phosphate + fa1coa => 1-isotetradecanoyl-sn-glycerol 3-phosphate + CoA in the cytosol_0. isotetradecanoyl-glycerol-3-phosphate O-acyltransferase (EC 2.3.1.15), encoded by (kb|g.261676.CDS.1377 or kb|g.261676.CDS.1194) and kb|g.261676.CDS.570.
- 1-isotetradecanoyl-sn-glycerol 3-phosphate + fa1coa => CoA + 1,2-diisotetradecanoyl-sn-glycerol 3-phosphate in the cytosol_0. isotetradecanoyl-1-acylglycerol-3-phosphate O-acyltransferase (EC 2.3.1.51), encoded by kb|g.261676.CDS.4 or kb|g.261676.CDS.1165 or kb|g.261676.CDS.1569.
- 1,2-diisotetradecanoyl-sn-glycerol 3-phosphate + CTP <=> CDP-1,2-diisotetradecanoylglycerol + PPi in the cytosol_0. isotetradecanoyl-phosphatidate cytidylyltransferase (EC 2.7.7.41), encoded by kb|g.261676.CDS.374.
- Hexadecenoyl-ACP + Glycerol-3-phosphate => ACP + 1-hexadec-9-enoyl-sn-glycerol 3-phosphate in the cytosol_0. glycerol-3-phosphate acyltransferase (C16:1) (EC 2.3.1.15), encoded by (kb|g.261676.CDS.1377 or kb|g.261676.CDS.1194) and kb|g.261676.CDS.570.
- Hexadecenoyl-ACP + 1-hexadec-9-enoyl-sn-glycerol 3-phosphate => ACP + 1,2-dihexadec-9-enoyl-sn-glycerol 3-phosphate in the cytosol_0. 1-hexadec-7-enoyl-sn-glycerol 3-phosphate O-acyltransferase (n-C16:1) (EC 2.3.1.51), encoded by kb|g.261676.CDS.4 or kb|g.261676.CDS.1165 or kb|g.261676.CDS.1569.
- 1,2-dihexadec-9-enoyl-sn-glycerol 3-phosphate + CTP <=> PPi + CDP-1,2-dihexadec-9-enoylglycerol in the cytosol_0. CDP-diacylglycerol synthetase (n-C16:1) (EC 2.7.7.41), encoded by kb|g.261676.CDS.374.
- D-mannose-6-phosphate <=> D-fructose-6-phosphate in the cytosol_0. D-Mannose-6-phosphate ketol-isomerase (EC 5.3.1.8), encoded by kb|g.261676.CDS.370.
- D-glucose-6-phosphate <=> D-fructose-6-phosphate in the cytosol_0. D-Glucose-6-phosphate ketol-isomerase (EC 5.3.1.9), encoded by kb|g.261676.CDS.595.
- ALCTT <=> 2-Oxo-3-hydroxyisovalerate in the cytosol_0. 2-Acetolactate methylmutase (EC 5.4.99.3), encoded by kb|g.261676.CDS.205.
- Isethionate + FMNH2 + O2 => H2O + Sulfite + Glycolaldehyde + FMN in the cytosol_0. FMNH2-dependent monooxygenase (EC 1.14.14.5), encoded by kb|g.261676.CDS.1042 or kb|g.261676.CDS.1151.
- Isohexadecanoyllipoteichoic acid (n=24), linked, unsubstituted + 24 UDP-N-acetylglucosamine <=> 24 UDP + Isohexadecanoyllipoteichoic acid (n=24), linked, N-acetyl-D-glucosamine in the cytosol_0. isohexadecanoyl-lipoteichoic acid synthesis (n=24), linked, N-acetylglucosamine substituted (EC 2.7.8.-), encoded by kb|g.261676.CDS.72.
- Stearoyllipoteichoic acid (n=24), linked, unsubstituted + 24 UDP-N-acetylglucosamine <=> 24 UDP + Stearoyllipoteichoic acid (n=24), linked, N-acetyl-D-glucosamine in the cytosol_0. stearoyl-lipoteichoic acid synthesis (n=24), linked, N-acetylglucosamine substituted (EC 2.7.8.-), encoded by kb|g.261676.CDS.72.
- Palmitoyllipoteichoic acid (n=24), linked, unsubstituted + 24 UDP-glucose <=> 24 UDP + Palmitoyllipoteichoic acid (n=24), linked, glucose substituted in the cytosol_0. palmitoyl-lipoteichoic acid synthesis (n=24), linked, glucose substituted (EC 2.4.1.52), encoded by kb|g.261676.CDS.748.
- 7-methyl-trans-oct-2-enoyl-ACP + H+ + NADH => NAD + 7-methyl-octanoyl-ACP in the cytosol_0. 7-methyl-trans-oct-2-enoyl-ACP:NAD+ oxidoreductase (A-specific) (EC 1.3.1.0), encoded by kb|g.261676.CDS.1162.
- H+ + Malonyl-acyl-carrierprotein- + 7-methyl-octanoyl-ACP => 9-methyl-3-oxo-decanoyl-ACP + ACP + CO2 in the cytosol_0. 7-methyl-octanoyl-ACP:malonyl-[acyl-carrier-protein] C-acyltransferase (decarboxylating) (EC 2.3.1.0), encoded by unknown gene and kb|g.261676.CDS.1343.
- 9-methyl-3-oxo-decanoyl-ACP + H+ + NADPH <=> NADP + 9-methyl-3-hydroxy-decanoyl-ACP in the cytosol_0. 9-methyl-3-oxo-decanoyl-ACP:NADP+ oxidoreductase (EC 1.1.1.0), encoded by kb|g.261676.CDS.864 or kb|g.261676.CDS.1269 or kb|g.261676.CDS.704 or kb|g.261676.CDS.633 or kb|g.261676.CDS.1134 or kb|g.261676.CDS.1484 or kb|g.261676.CDS.1147 or kb|g.261676.CDS.1224 or kb|g.261676.CDS.1250.
- H+ + NADH + 15-methyl-trans-hexa-dec-2-enoyl-ACP => NAD + 15-methyl-hexa-decanoyl-ACP in the cytosol_0. 15-methyl-trans-hexa-dec-2-enoyl-ACP:NAD+ oxidoreductase (A-specific) (EC 1.3.1.0), encoded by kb|g.261676.CDS.1162.
- Dihydrolipoamide + NAD <=> Lipoamide + H+ + NADH in the cytosol_0. Dihydrolipoamide:NAD+ oxidoreductase (EC 1.8.1.4), encoded by kb|g.261676.CDS.822 or kb|g.261676.CDS.603.
- trdrd + H2O2 => trdox + 2 H2O in the cytosol_0. hydrogen peroxide reductase (thioredoxin) (EC 1.11.1.-), encoded by kb|g.261676.CDS.990.
- H+ + 4-methyl-trans-hex-2-enoyl-ACP + NADH => NAD + 4-methyl-hexanoyl-ACP in the cytosol_0. 4-methyl-trans-hex-2-enoyl-ACP:NAD+ oxidoreductase (A-specific) (EC 1.3.1.0), encoded by kb|g.261676.CDS.1162.
- H+ + Malonyl-acyl-carrierprotein- + 4-methyl-hexanoyl-ACP => ACP + CO2 + 6-methyl-3-oxo-octanoyl-ACP in the cytosol_0. 4-methyl-hexanoyl-ACP:malonyl-[acyl-carrier-protein] C-acyltransferase (decarboxylating) (EC 2.3.1.0), encoded by unknown gene and kb|g.261676.CDS.1343.
- H+ + 6-methyl-3-oxo-octanoyl-ACP + NADPH <=> 6-methyl-3-hydroxy-octanoyl-ACP + NADP in the cytosol_0. 6-methyl-3-oxo-octanoyl-ACP:NADP+ oxidoreductase (EC 1.1.1.0), encoded by kb|g.261676.CDS.864 or kb|g.261676.CDS.1269 or kb|g.261676.CDS.704 or kb|g.261676.CDS.633 or kb|g.261676.CDS.1134 or kb|g.261676.CDS.1484 or kb|g.261676.CDS.1147 or kb|g.261676.CDS.1224 or kb|g.261676.CDS.1250.
- Isohexadecanoyllipoteichoic acid (n=24), linked, unsubstituted + 24 UDP-glucose <=> 24 UDP + Isohexadecanoyllipoteichoic acid (n=24), linked, glucose substituted in the cytosol_0. isohexadecanoyl-lipoteichoic acid synthesis (n=24), linked, glucose substituted (EC 2.4.1.52), encoded by kb|g.261676.CDS.748.
- Isotetradecanoyllipoteichoic acid (n=24), linked, unsubstituted + 24 UDP-glucose <=> Isotetradecanoyllipoteichoic acid (n=24), linked, glucose substituted + 24 UDP in the cytosol_0. isotetradecanoyl-lipoteichoic acid synthesis (n=24), linked, glucose substituted (EC 2.4.1.52), encoded by kb|g.261676.CDS.748.
- => RNA transcription in the cytosol_0. RNA transcription, encoded by unknown gene and kb|g.261676.CDS.1000 and (kb|g.261676.CDS.1509 or kb|g.261676.CDS.223 or kb|g.261676.CDS.1410) and unknown gene and kb|g.261676.CDS.269 and unknown genes and kb|g.261676.CDS.1359 and unknown genes and kb|g.261676.CDS.572 and kb|g.261676.CDS.367.
- H+ + NADH + 12-methyl-trans-tridec-2-enoyl-ACP => 12-methyl-tridecanoyl-ACP + NAD in the cytosol_0. 12-methyl-trans-tridec-2-enoyl-ACP:NAD+ oxidoreductase (A-specific) (EC 1.3.1.0), encoded by kb|g.261676.CDS.1162.
- H+ + 12-methyl-tridecanoyl-ACP + Malonyl-acyl-carrierprotein- => ACP + CO2 + 14-methyl-3-oxo-pentadecanoyl-ACP in the cytosol_0. 12-methyl-tridecanoyl-ACP:malonyl-[acyl-carrier-protein] C-acyltransferase (decarboxylating) (EC 2.3.1.0), encoded by unknown gene and kb|g.261676.CDS.1343.
- H+ + 14-methyl-3-oxo-pentadecanoyl-ACP + NADPH <=> NADP + 14-methyl-3-hydroxy-pentadecanoyl-ACP in the cytosol_0. 14-methyl-3-oxo-pentadecanoyl-ACP:NADP+ oxidoreductase (EC 1.1.1.0), encoded by kb|g.261676.CDS.864 or kb|g.261676.CDS.1269 or kb|g.261676.CDS.704 or kb|g.261676.CDS.633 or kb|g.261676.CDS.1134 or kb|g.261676.CDS.1484 or kb|g.261676.CDS.1147 or kb|g.261676.CDS.1224 or kb|g.261676.CDS.1250.
- Citrate <=> Isocitrate in the cytosol_0. citrate hydro-lyase (EC 4.2.1.3), encoded by unknown genes and kb|g.261676.CDS.3.
- H+ + NADH + 9-methyl-trans-dec-2-enoyl-ACP => 9-methyl-decanoyl-ACP + NAD in the cytosol_0. 9-methyl-trans-dec-2-enoyl-ACP:NAD+ oxidoreductase (A-specific) (EC 1.3.1.0), encoded by kb|g.261676.CDS.1162.
- 9-methyl-decanoyl-ACP + H+ + Malonyl-acyl-carrierprotein- => ACP + CO2 + 11-methyl-3-oxo-dodecanoyl-ACP in the cytosol_0. 9-methyl-decanoyl-ACP:malonyl-[acyl-carrier-protein] C-acyltransferase (decarboxylating) (EC 2.3.1.0), encoded by unknown gene and kb|g.261676.CDS.1343.
- H+ + 11-methyl-3-oxo-dodecanoyl-ACP + NADPH <=> 11-methyl-3-hydroxy-dodecanoyl-ACP + NADP in the cytosol_0. 11-methyl-3-oxo-dodecanoyl-ACP:NADP+ oxidoreductase (EC 1.1.1.0), encoded by kb|g.261676.CDS.864 or kb|g.261676.CDS.1269 or kb|g.261676.CDS.704 or kb|g.261676.CDS.633 or kb|g.261676.CDS.1134 or kb|g.261676.CDS.1484 or kb|g.261676.CDS.1147 or kb|g.261676.CDS.1224 or kb|g.261676.CDS.1250.
- Ubiquinone-8 + L-Lactate => Ubiquinol-8 + Pyruvate in the cytosol_0. L-Lactate dehydrogenase (ubiquinone) (EC 1.1.2.3), encoded by kb|g.261676.CDS.765.
- ALCTT + TPP <=> 2-Hydroxyethyl-ThPP + Pyruvate in the cytosol_0. 2-Acetolactate pyruvate-lyase (carboxylating) (EC 2.2.1.6), encoded by (kb|g.261676.CDS.1623 or kb|g.261676.CDS.207) and (kb|g.261676.CDS.206 or kb|g.261676.CDS.1624).
- 2-Hydroxyethyl-ThPP + 2-Oxobutyrate <=> 2-Aceto-2-hydroxybutanoate + TPP in the cytosol_0. (S)-2-Aceto-2-hydroxybutanoate pyruvate-lyase (carboxylating) (EC 2.2.1.6), encoded by (kb|g.261676.CDS.1623 or kb|g.261676.CDS.207) and (kb|g.261676.CDS.206 or kb|g.261676.CDS.1624).
- FMNH2 + hexanesulfonate + O2 => hexanal + H2O + Sulfite + FMN in the cytosol_0. FMN-dependent monooxygenase (hexanesulfonate), encoded by kb|g.261676.CDS.1042 or kb|g.261676.CDS.1151.
- Myristoyllipoteichoic acid (n=24), linked, unsubstituted + 24 UDP-glucose <=> Myristoyllipoteichoic acid (n=24), linked, glucose substituted + 24 UDP in the cytosol_0. myristoyl-lipoteichoic acid synthesis (n=24), linked, glucose substituted (EC 2.4.1.52), encoded by kb|g.261676.CDS.748.
- H+ + NADH + 4-methyl-trans-pent-2-enoyl-ACP => NAD + 4-methyl-pentanoyl-ACP in the cytosol_0. 4-methyl-trans-pent-2-enoyl-ACP:NAD+ oxidoreductase (A-specific) (EC 1.3.1.0), encoded by kb|g.261676.CDS.1162.
- H+ + Malonyl-acyl-carrierprotein- + 4-methyl-pentanoyl-ACP => 6-methyl-3-oxo-heptanoyl-ACP + ACP + CO2 in the cytosol_0. 4-methyl-pentanoyl-ACP:malonyl-[acyl-carrier-protein] C-acyltransferase (decarboxylating) (EC 2.3.1.0), encoded by unknown gene and kb|g.261676.CDS.1343.
- 6-methyl-3-oxo-heptanoyl-ACP + H+ + NADPH <=> NADP + 6-methyl-3-hydroxy-heptanoyl-ACP in the cytosol_0. 6-methyl-3-oxo-heptanoyl-ACP:NADP+ oxidoreductase (EC 1.1.1.0), encoded by kb|g.261676.CDS.864 or kb|g.261676.CDS.1269 or kb|g.261676.CDS.704 or kb|g.261676.CDS.633 or kb|g.261676.CDS.1134 or kb|g.261676.CDS.1484 or kb|g.261676.CDS.1147 or kb|g.261676.CDS.1224 or kb|g.261676.CDS.1250.
- H+ + 6-methyl-trans-hept-2-enoyl-ACP + NADH => NAD + 6-methyl-heptanoyl-ACP in the cytosol_0. 6-methyl-trans-hept-2-enoyl-ACP:NAD+ oxidoreductase (A-specific) (EC 1.3.1.0), encoded by kb|g.261676.CDS.1162.
- H+ + Malonyl-acyl-carrierprotein- + 6-methyl-heptanoyl-ACP => 8-methyl-3-oxo-nonanoyl-ACP + ACP + CO2 in the cytosol_0. 6-methyl-heptanoyl-ACP:malonyl-[acyl-carrier-protein] C-acyltransferase (decarboxylating) (EC 2.3.1.0), encoded by unknown gene and kb|g.261676.CDS.1343.
- 8-methyl-3-oxo-nonanoyl-ACP + H+ + NADPH <=> 8-methyl-3-hydroxy-nonanoyl-ACP + NADP in the cytosol_0. 8-methyl-3-oxo-nonanoyl-ACP:NADP+ oxidoreductase (EC 1.1.1.0), encoded by kb|g.261676.CDS.864 or kb|g.261676.CDS.1269 or kb|g.261676.CDS.704 or kb|g.261676.CDS.633 or kb|g.261676.CDS.1134 or kb|g.261676.CDS.1484 or kb|g.261676.CDS.1147 or kb|g.261676.CDS.1224 or kb|g.261676.CDS.1250.
- 8-methyl-trans-dec-2-enoyl-ACP + H+ + NADH => 8-methyl-decanoyl-ACP + NAD in the cytosol_0. 8-methyl-trans-dec-2-enoyl-ACP:NAD+ oxidoreductase (A-specific) (EC 1.3.1.0), encoded by kb|g.261676.CDS.1162.
- 8-methyl-decanoyl-ACP + H+ + Malonyl-acyl-carrierprotein- => ACP + CO2 + 10-methyl-3-oxo-dodecanoyl-ACP in the cytosol_0. 8-methyl-decanoyl-ACP:malonyl-[acyl-carrier-protein] C-acyltransferase (decarboxylating) (EC 2.3.1.0), encoded by unknown gene and kb|g.261676.CDS.1343.
- H+ + 10-methyl-3-oxo-dodecanoyl-ACP + NADPH <=> 10-methyl-3-hydroxy-dodecanoyl-ACP + NADP in the cytosol_0. 10-methyl-3-oxo-dodecanoyl-ACP:NADP+ oxidoreductase (EC 1.1.1.0), encoded by kb|g.261676.CDS.864 or kb|g.261676.CDS.1269 or kb|g.261676.CDS.704 or kb|g.261676.CDS.633 or kb|g.261676.CDS.1134 or kb|g.261676.CDS.1484 or kb|g.261676.CDS.1147 or kb|g.261676.CDS.1224 or kb|g.261676.CDS.1250.
- Carboxybiotin-carboxyl-carrier protein + Acetyl-CoA => Holo-[carboxylase] + Malonyl-CoA in the cytosol_0. Acetyl-CoA:carbon-dioxide ligase (ADP-forming) (EC 6.4.1.2), encoded by (kb|g.261676.CDS.1594 or kb|g.261676.CDS.6) and (kb|g.261676.CDS.1594 or kb|g.261676.CDS.6).
- H+ + 2-C-methyl-D-erythritol2-4-cyclodiphosphate + NADH => H2O + NAD + 1-Hydroxy-2-methyl-2-butenyl 4-diphosphate in the cytosol_0. MECDPDH, encoded by kb|g.261676.CDS.371.
- Stearoyllipoteichoic acid (n=24), linked, unsubstituted + 24 UDP-glucose <=> 24 UDP + Stearoyllipoteichoic acid (n=24), linked, glucose substituted in the cytosol_0. stearoyl-lipoteichoic acid synthesis (n=24), linked, glucose substituted (EC 2.4.1.52), encoded by kb|g.261676.CDS.748.
- GMP + dATP <=> dADP + GDP in the cytosol_0. guanylate kinase (GMP:dATP) (EC 2.7.4.8), encoded by kb|g.261676.CDS.797.
- Palmitoyllipoteichoic acid (n=24), linked, unsubstituted + 24 UDP-N-acetylglucosamine <=> 24 UDP + Palmitoyllipoteichoic acid (n=24), linked, N-acetyl-D-glucosamine in the cytosol_0. palmitoyl-lipoteichoic acid synthesis (n=24), linked, N-acetylglucosamine substituted (EC 2.7.8.-), encoded by kb|g.261676.CDS.72.
- H+ + AMP + Triphosphate <=> PPi + ADP in the cytosol_0. adenylate kinase (Inorganic triphosphate) (EC 2.7.4.3), encoded by kb|g.261676.CDS.264.
- Isotetradecanoyllipoteichoic acid (n=24), linked, unsubstituted + 24 UDP-N-acetylglucosamine <=> 24 UDP + Isotetradecanoyllipoteichoic acid (n=24), linked, N-acetyl-D-glucosamine in the cytosol_0. isotetradecanoyl-lipoteichoic acid synthesis (n=24), linked, N-acetylglucosamine substituted (EC 2.7.8.-), encoded by kb|g.261676.CDS.72.
- Inositol 1-phosphate <=> D-glucose-6-phosphate in the cytosol_0. 1L-myo-Inositol-1-phosphate lyase (isomerizing) (EC 5.5.1.4), encoded by kb|g.261676.CDS.1620.
- H+ + NADH + 5-methyl-trans-hex-2-enoyl-ACP => 5-methyl-hexanoyl-ACP + NAD in the cytosol_0. 5-methyl-trans-hex-2-enoyl-ACP:NAD+ oxidoreductase (A-specific) (EC 1.3.1.0), encoded by kb|g.261676.CDS.1162.
- H+ + 5-methyl-hexanoyl-ACP + Malonyl-acyl-carrierprotein- => ACP + CO2 + 7-methyl-3-oxo-octanoyl-ACP in the cytosol_0. 5-methyl-hexanoyl-ACP:malonyl-[acyl-carrier-protein] C-acyltransferase (decarboxylating) (EC 2.3.1.0), encoded by unknown gene and kb|g.261676.CDS.1343.
- H+ + 7-methyl-3-oxo-octanoyl-ACP + NADPH <=> NADP + 7-methyl-3-hydroxy-octanoyl-ACP in the cytosol_0. 7-methyl-3-oxo-octanoyl-ACP:NADP+ oxidoreductase (EC 1.1.1.0), encoded by kb|g.261676.CDS.864 or kb|g.261676.CDS.1269 or kb|g.261676.CDS.704 or kb|g.261676.CDS.633 or kb|g.261676.CDS.1134 or kb|g.261676.CDS.1484 or kb|g.261676.CDS.1147 or kb|g.261676.CDS.1224 or kb|g.261676.CDS.1250.
- Isoheptadecanoyllipoteichoic acid (n=24), linked, unsubstituted + 24 UDP-N-acetylglucosamine <=> Isoheptadecanoyllipoteichoic acid (n=24), linked, N-acetyl-D-glucosamine + 24 UDP in the cytosol_0. isoheptadecanoyl-lipoteichoic acid synthesis (n=24), linked, N-acetylglucosamine substituted (EC 2.7.8.-), encoded by kb|g.261676.CDS.72.
- H+ + NADH + 11-methyl-trans-dodec-2-enoyl-ACP => NAD + 11-methyl-dodecanoyl-ACP in the cytosol_0. 11-methyl-trans-dodec-2-enoyl-ACP:NAD+ oxidoreductase (A-specific) (EC 1.3.1.0), encoded by kb|g.261676.CDS.1162.
- H+ + Malonyl-acyl-carrierprotein- + 11-methyl-dodecanoyl-ACP => 13-methyl-3-oxo-tetra-decanoyl-ACP + ACP + CO2 in the cytosol_0. 11-methyl-dodecanoyl-ACP:malonyl-[acyl-carrier-protein] C-acyltransferase (decarboxylating) (EC 2.3.1.0), encoded by unknown gene and kb|g.261676.CDS.1343.
- 13-methyl-3-oxo-tetra-decanoyl-ACP + H+ + NADPH <=> NADP + 13-methyl-3-hydroxy-tetra-decanoyl-ACP in the cytosol_0. 13-methyl-3-oxo-tetra-decanoyl-ACP:NADP+ oxidoreductase (EC 1.1.1.0), encoded by kb|g.261676.CDS.864 or kb|g.261676.CDS.1269 or kb|g.261676.CDS.704 or kb|g.261676.CDS.633 or kb|g.261676.CDS.1134 or kb|g.261676.CDS.1484 or kb|g.261676.CDS.1147 or kb|g.261676.CDS.1224 or kb|g.261676.CDS.1250.
- gly-pro-L + H2O => H+ + L-Proline + Glycine in the cytosol_0. aminopeptidase, encoded by kb|g.261676.CDS.808 or kb|g.261676.CDS.186 or kb|g.261676.CDS.522 or kb|g.261676.CDS.1252.
- H2O + Ala-Leu => L-Leucine + L-Alanine in the cytosol_0. aminopeptidase (EC 3.4.13.18), encoded by kb|g.261676.CDS.808 or kb|g.261676.CDS.186 or kb|g.261676.CDS.522 or kb|g.261676.CDS.1252.
- 8-methyl-trans-non-2-enoyl-ACP + H+ + NADH => 8-methyl-nonanoyl-ACP + NAD in the cytosol_0. 8-methyl-trans-non-2-enoyl-ACP:NAD+ oxidoreductase (A-specific) (EC 1.3.1.0), encoded by kb|g.261676.CDS.1162.
- 8-methyl-nonanoyl-ACP + H+ + Malonyl-acyl-carrierprotein- => ACP + 10-methyl-3-oxo-undecanoyl-ACP + CO2 in the cytosol_0. 8-methyl-nonanoyl-ACP:malonyl-[acyl-carrier-protein] C-acyltransferase (decarboxylating) (EC 2.3.1.0), encoded by unknown gene and kb|g.261676.CDS.1343.
- H+ + 10-methyl-3-oxo-undecanoyl-ACP + NADPH <=> NADP + 10-methyl-3-hydroxy-undecanoyl-ACP in the cytosol_0. 10-methyl-3-oxo-undecanoyl-ACP:NADP+ oxidoreductase (EC 1.1.1.0), encoded by kb|g.261676.CDS.864 or kb|g.261676.CDS.1269 or kb|g.261676.CDS.704 or kb|g.261676.CDS.633 or kb|g.261676.CDS.1134 or kb|g.261676.CDS.1484 or kb|g.261676.CDS.1147 or kb|g.261676.CDS.1224 or kb|g.261676.CDS.1250.
- 14-methyl-trans-hexa-dec-2-enoyl-ACP + H+ + NADH => 14-methyl-hexa-decanoyl-ACP + NAD in the cytosol_0. 14-methyl-trans-hexa-dec-2-enoyl-ACP:NAD+ oxidoreductase (A-specific) (EC 1.3.1.0), encoded by kb|g.261676.CDS.1162.
- H+ + Malonyl-acyl-carrierprotein- + isobutyryl-ACP => ACP + CO2 + 4-methyl-3-oxo-pentanoyl-ACP in the cytosol_0. 2-methylpropionyl-ACP:malonyl-[acyl-carrier-protein] C-acyltransferase (decarboxylating) (EC 2.3.1.0), encoded by unknown gene and kb|g.261676.CDS.1343.
- H+ + 4-methyl-3-oxo-pentanoyl-ACP + NADPH <=> NADP + 4-methyl-3-hydroxy-pentanoyl-ACP in the cytosol_0. 4-methyl-3-oxo-pentanoyl-ACP:NADP+ oxidoreductase (EC 1.1.1.0), encoded by kb|g.261676.CDS.864 or kb|g.261676.CDS.1269 or kb|g.261676.CDS.704 or kb|g.261676.CDS.633 or kb|g.261676.CDS.1134 or kb|g.261676.CDS.1484 or kb|g.261676.CDS.1147 or kb|g.261676.CDS.1224 or kb|g.261676.CDS.1250.
- Anteisopentadecanoyllipoteichoic acid (n=24), linked, unsubstituted + 24 UDP-N-acetylglucosamine <=> 24 UDP + Anteisopentadecanoyllipoteichoic acid (n=24), linked, N-acetyl-D-glucosamine in the cytosol_0. anteisopentadecanoyl-lipoteichoic acid synthesis (n=24), linked, N-acetylglucosamine substituted (EC 2.7.8.-), encoded by kb|g.261676.CDS.72.
- Fumarate + 2-Demethylmenaquinol 8 <=> Succinate + 2-Demethylmenaquinone 8 in the cytosol_0. fumarate reductase (EC 1.3.99.1), encoded by (kb|g.261676.CDS.487 and kb|g.261676.CDS.488) or kb|g.261676.CDS.488.
- Fumarate + Menaquinol 8 <=> Succinate + Menaquinone 8 in the cytosol_0. fumarate reductase (EC 1.3.99.1), encoded by (kb|g.261676.CDS.487 and kb|g.261676.CDS.488) or kb|g.261676.CDS.488.
- L-Lactate + Menaquinone 8 => Pyruvate + Menaquinol 8 in the cytosol_0. L-Lactate dehydrogenase (menaquinone) (EC 1.1.2.3), encoded by kb|g.261676.CDS.765.
- S-Dihydroorotate + Menaquinone 8 => Orotate + Menaquinol 8 in the cytosol_0. dihydroorotic acid (menaquinone-8) (EC 1.3.3.1), encoded by unknown gene and kb|g.261676.CDS.799.
- H2O + Acetamide => NH3 + Acetate in the cytosol_0. Acetamide amidohydrolase (EC 3.5.1.4), encoded by kb|g.261676.CDS.398.
- 14-methyl-trans-pentadec-2-enoyl-ACP + H+ + NADH => 14-methyl-pentadecanoyl-ACP + NAD in the cytosol_0. 14-methyl-trans-pentadec-2-enoyl-ACP:NAD+ oxidoreductase (A-specific) (EC 1.3.1.0), encoded by kb|g.261676.CDS.1162.
- FMNH2 + O2 + ethanesulfonate => H2O + Sulfite + FMN + Acetaldehyde in the cytosol_0. FMNH2-dependent monooxygenase (ethanesulfonate), encoded by kb|g.261676.CDS.1042 or kb|g.261676.CDS.1151.
- Isoheptadecanoyllipoteichoic acid (n=24), linked, unsubstituted + 24 UDP-glucose <=> 24 UDP + Isoheptadecanoyllipoteichoic acid (n=24), linked, glucose substituted in the cytosol_0. isoheptadecanoyl-lipoteichoic acid synthesis (n=24), linked, glucose substituted (EC 2.4.1.52), encoded by kb|g.261676.CDS.748.
- H+ + isovaleryl-ACP + Malonyl-acyl-carrierprotein- => 5-methyl-3-oxo-hexanoyl-ACP + ACP + CO2 in the cytosol_0. 3-methylbutanoyl-ACP:malonyl-[acyl-carrier-protein] C-acyltransferase (decarboxylating) (EC 2.3.1.0), encoded by unknown gene and kb|g.261676.CDS.1343.
- 5-methyl-3-oxo-hexanoyl-ACP + H+ + NADPH <=> NADP + 5-methyl-3-hydroxy-hexanoyl-ACP in the cytosol_0. 5-methyl-3-oxo-hexanoyl-ACP:NADP+ oxidoreductase (EC 1.1.1.0), encoded by kb|g.261676.CDS.864 or kb|g.261676.CDS.1269 or kb|g.261676.CDS.704 or kb|g.261676.CDS.633 or kb|g.261676.CDS.1134 or kb|g.261676.CDS.1484 or kb|g.261676.CDS.1147 or kb|g.261676.CDS.1224 or kb|g.261676.CDS.1250.
- Isopentadecanoyllipoteichoic acid (n=24), linked, unsubstituted + 24 UDP-N-acetylglucosamine <=> Isopentadecanoyllipoteichoic acid (n=24), linked, N-acetyl-D-glucosamine + 24 UDP in the cytosol_0. isopentadecanoyl-lipoteichoic acid synthesis (n=24), linked, N-acetylglucosamine substituted (EC 2.7.8.-), encoded by kb|g.261676.CDS.72.
- 4 H+ + 4 Cytochrome c2+ + O2 <=> 2 H2O + 4 Cytochrome c3+ in the cytosol_0. Ferrocytochrome-c:oxygen oxidoreductase (EC 1.9.3.1), encoded by kb|g.261676.CDS.1462 or kb|g.261676.CDS.1461 or kb|g.261676.CDS.1460.
- Succinylbenzoyl-CoA => 1-4-Dihydroxy-2-naphthoate + CoA in the cytosol_0. O-Succinylbenzoyl-CoA 1,4-dihydroxy-2-naphthoate-lyase (EC 4.1.3.36), encoded by kb|g.261676.CDS.684.
- 2 2-Methylbutyryl-CoA + O2 => 2 H2O + 2 Tiglyl-CoA in the cytosol_0. (S)-2-methylbutanoyl-CoA:oxygen 2,3-oxidoreductase (EC 1.3.99.2), encoded by kb|g.261676.CDS.1154 or kb|g.261676.CDS.389 or kb|g.261676.CDS.258 or kb|g.261676.CDS.716 or kb|g.261676.CDS.1533 or kb|g.261676.CDS.1611 or kb|g.261676.CDS.578 or kb|g.261676.CDS.10 or kb|g.261676.CDS.529 or kb|g.261676.CDS.127 or kb|g.261676.CDS.924 or kb|g.261676.CDS.1632 or kb|g.261676.CDS.337 or kb|g.261676.CDS.96.
- FMNH2 + butanesulfonate + O2 => H2O + Sulfite + FMN + Butanal in the cytosol_0. FMNH2-dependent monooxygenase (butanesulfonate) (EC 1.14.14.5), encoded by kb|g.261676.CDS.1042 or kb|g.261676.CDS.1151.
- H2O + 5-Hydroxyisourate => CO2 + (R)-Allantoin in the cytosol_0. rxn04132, encoded by unknown gene.
- H2O + 5-Hydroxyisourate => Allantoin + CO2 in the cytosol_0. rxn04133, encoded by unknown gene.
- H+ <=> H_b in the extracellular_0. EX H, no gene assigned.